Terpenoid backbone biosynthesis in Aggregatibacter actinomycetemcomitans
Subsystem of KBase model GCF_001594265.1, a genome-scale metabolic model of Aggregatibacter actinomycetemcomitans. It holds 12 reactions and 8 genes.
The model file names no subsystems; reactions are grouped by the subsystem or pathway that their identifiers have in BiGG, VMH, KEGG or MetaCyc, so a group may be only a fragment of its pathway.

1. dimethyallyl diphosphate:NADP+ oxidoreductase (rxn04996_c0), EC 1.17.1.2
   NADPH + H+ + 1-Hydroxy-2-methyl-2-butenyl 4-diphosphate -> H2O + NADP + DMAPP  (cytosol)
   Genes: ACT75_RS03575

2. Dimethylallyl-diphosphate:isopentenyl-diphosphate (rxn01213_c0), EC 2.5.1.1
   Isopentenyldiphosphate + DMAPP -> PPi + H+ + Geranyldiphosphate  (cytosol)
   Genes: ACT75_RS09375 and ACT75_RS10825

3. Geranyl-diphosphate:isopentenyl-diphosphate geranyltrans-transferase (rxn01466_c0), EC 2.5.1.10
   Isopentenyldiphosphate + Geranyldiphosphate -> PPi + H+ + Farnesyldiphosphate  (cytosol)
   Genes: ACT75_RS09375 and ACT75_RS10825

4. trans,trans-Farnesyl-diphosphate:isopentenyl-diphosphate farnesyltranstransferase (rxn01486_c0), EC 2.5.1.29
   Isopentenyldiphosphate + Farnesyldiphosphate -> PPi + H+ + Geranylgeranyl diphosphate  (cytosol)
   Genes: ACT75_RS09375

5. Undecaprenyl diphosphate synthase (rxn09345_c0), EC 2.5.1.31
   8 Isopentenyldiphosphate + Farnesyldiphosphate <-> 8 PPi + 8 H+ + Bactoprenyl diphosphate  (cytosol)
   Genes: ACT75_RS04720

6. 1-Deoxy-D-xylulose-5-phosphate isomeroreductase (rxn03958_c0), EC 1.1.1.267
   NADP + 2-C-methyl-D-erythritol4-phosphate <-> NADPH + H+ + 1-deoxy-D-xylulose5-phosphate  (cytosol)
   Genes: ACT75_RS04725

7. 1-hydroxy-2-methyl-2-(E)-butenyl 4-diphosphate reductase (dmpp) (rxn08352_c0), EC 1.17.1.2
   NADH + H+ + 1-Hydroxy-2-methyl-2-butenyl 4-diphosphate -> H2O + NAD + DMAPP  (cytosol)
   Genes: ACT75_RS03575

8. isopentenyl-diphosphate:NAD+ oxidoreductase (rxn08756_c0), EC 1.17.1.2
   NADH + H+ + 1-Hydroxy-2-methyl-2-butenyl 4-diphosphate -> H2O + NAD + Isopentenyldiphosphate  (cytosol)
   Genes: ACT75_RS03575

9. CTP: 2-C-Methyl-D-erythritol 4-phosphate cytidylyltransferase (rxn03907_c0), EC 2.7.7.60
   CTP + 2-C-methyl-D-erythritol4-phosphate <-> PPi + 4--cytidine5-diphospho-2-C-methyl-D-erythritol  (cytosol)
   Genes: ACT75_RS07695

10. ATP:4-(Cytidine 5'-diphospho)-2-C-methyl-D-erythritol 2-phosphotransferase (rxn03908_c0), EC 2.7.1.148
   ATP + 4--cytidine5-diphospho-2-C-methyl-D-erythritol <-> ADP + H+ + 2-phospho-4--cytidine5-diphospho-2-C-methyl-D-erythritol  (cytosol)
   Genes: ACT75_RS02040

11. 2-Phospho-4-(cytidine 5'-diphospho)-2-C-methyl-D-erythritol CMP-lyase (cyclizing) (rxn03910_c0), EC 4.6.1.12
   2-phospho-4--cytidine5-diphospho-2-C-methyl-D-erythritol <-> CMP + 2-C-methyl-D-erythritol2-4-cyclodiphosphate  (cytosol)
   Genes: ACT75_RS07700

12. isopentenyl-diphosphate:NAD(P)+ oxidoreductase (rxn04113_c0), EC 1.17.1.2
   NADPH + H+ + 1-Hydroxy-2-methyl-2-butenyl 4-diphosphate -> H2O + NADP + Isopentenyldiphosphate  (cytosol)
   Genes: ACT75_RS03575